One subsystem of iCre1355_hetero (FarukEfe/McMasterU-iGEM-2025-Modelling), a genome-scale metabolic model of Chlamydomonas reinhardtii: 22 reactions and 32 genes.

1. asparagine synthase (glutamine-hydrolysing)
   ATP + L-Aspartate + L-Glutamine + H2O → AMP + Diphosphate + L-Asparagine + L-Glutamate + H+  (cytosol)
   Genes: Cre01.g004300.t1.2 or Cre07.g321050.t1.1

2. asparaginase, EC 3.5.1.1, 3.5.1.38, 3.5.5.4
   L-Asparagine + H2O + H+ → L-Aspartate + Ammonium  (glyoxysome)
   Genes: Cre13.g576150.t1.1 or Cre08.g385400.t1.2 or Cre08.g385400.t2.1

3. glutamate---ammonia ligase, mitochondria, EC 6.3.1.2
   ATP + L-Glutamate + Ammonium → ADP + Phosphate + L-Glutamine + H+  (mitochondria)

4. acetamidase
   acetamide + H2O → Acetate + Ammonium + H+  (cytosol)
   Genes: Cre02.g103350.t1.1 or Cre11.g467630.t1.1 or Cre11.g467630.t2.1 or Cre11.g467630.t3.1

5. carbamoyl-phosphate synthase (ammonia), EC 6.3.4.16
   2 ATP + Ammonium + CO2 + H2O → 2 ADP + Phosphate + Carbamoyl phosphate + 3 H+  (chloroplast)
   Genes: Cre08.g358580.t1.1

6. formamidase, EC 3.5.1.49
   Formamide + H2O → Formate + Ammonium + H+  (cytosol)
   Genes: Cre16.g691750.t1.2

7. glycine synthase
   5,10-Methylenetetrahydrofolate + Ammonium + CO2 + NADH → Glycine + 5,6,7,8-Tetrahydrofolate + NAD+  (mitochondria)
   Genes: Cre10.g459000.t1.1 and (Cre12.g552850.t1.1 or Cre03.g193750.t1.1)

8. nitrite reductase (NO-forming)
   Nitrite + Ferrocytochrome c + 2 H+ → Nitric oxide + H2O + Ferricytochrome c  (chloroplast)
   Genes: Cre08.g360550.t1.1 and (Cre16.g651050.t1.2 or Cre16.g670950.t1.2)

9. Ammonia:ferredoxin oxidoreductase, EC 1.7.7.1
   Nitrite + 6 Reduced ferredoxin → Ammonium + 2 H2O + 6 Oxidized ferredoxin + 4 H+  (chloroplast)
   Genes: Cre09.g410750.t1.2 and (Cre16.g658400.t1.2 or Cre17.g700950.t1.2 or Cre03.g183850.t1.2 or Cre06.g306350.t1.2 or Cre07.g334800.t1.2 or Cre07.g334800.t2.1)

10. nitric oxide, NADH2:oxygen oxidoreductase, EC 1.14.12.17
   2 Nitric oxide + 2 O2 + NADH → 2 Nitrate + NAD+ + H+  (cytosol)
   Genes: Cre01.g000350.t1.1

11. nitrate reductase (NADH), EC 1.7.1.1, 1.7.1.2
   Nitrate + NADH + H+ → Nitrite + NAD+ + H2O  (cytosol)
   Genes: Cre09.g410950.t1.2

12. nitric oxide, NADPH2:oxygen oxidoreductase, EC 1.14.12.17
   2 Nitric oxide + 2 O2 + NADPH → 2 Nitrate + NADP+ + H+  (cytosol)
   Genes: Cre01.g000350.t1.1

13. urea carboxylase, mitochondria, EC 6.3.4.6
   ATP + Urea + Bicarbonate → ADP + Phosphate + Allophanate + 2 H+  (mitochondria)
   Genes: Cre08.g360050.t1.1 or Cre08.g360050.t2.1

14. histidase
   L-Histidine → Urocanate + Ammonium  (cytosol)

15. urocanase, EC 4.2.1.49
   Urocanate + H2O → 4-Imidazolone-5-propanoate + H+  (cytosol)

16. 4-oxoglutaramate generation (non-enzymatic)
   4-Imidazolone-5-propanoate + 2 NAD+ + 3 H2O + H+ → 4-oxoglutaramate + Formate + Ammonium + 2 NADH  (cytosol)

17. Hydrolysis (non-enzymatic)
   4-oxoglutaramate + H2O → 2-Oxoglutarate + Ammonium  (cytosol)

18. glutamate---ammonia ligase, chloroplast, EC 6.3.1.2
   ATP + L-Glutamate + Ammonium → ADP + Phosphate + L-Glutamine + H+  (chloroplast)
   Genes: Cre12.g530600.t1.1 or Cre12.g530650.t1.1 or Cre12.g530650.t2.1

19. glutamate synthase (NADH), EC 1.4.1.14
   L-Glutamine + 2-Oxoglutarate + NADH + H+ → 2 L-Glutamate + NAD+  (chloroplast)
   Genes: Cre13.g592200.t1.2

20. glutamate dehydrogenase, EC 1.4.1.2, 1.4.1.3, 1.4.1.4
   L-Glutamate + NAD+ + H2O → 2-Oxoglutarate + Ammonium + NADH + H+  (chloroplast)

21. glutamate synthase (NADPH), EC 1.4.1.13
   L-Glutamine + 2-Oxoglutarate + NADPH + H+ → 2 L-Glutamate + NADP+  (chloroplast)
   Genes: Cre13.g592200.t1.2

22. glutamate dehydrogenase [NAD(P)+], EC 1.4.1.13, 1.4.1.3, 1.4.1.4
   L-Glutamate + NADP+ + H2O → 2-Oxoglutarate + Ammonium + NADPH + H+  (chloroplast)

Subsystem: Nitrogen metabolism